SRR9219915.asm1 (Gibbons-Lab/2021_microbiome_course_data): Nucleotides and nucleic acids
Organism: an organism or community that the file does not name
3 reactions and 2 genes.
The model file names no subsystems; reactions are grouped by the subsystem or pathway that their identifiers have in BiGG, VMH, KEGG or MetaCyc, so a group may be only a fragment of its pathway.

1. Phosphoribosylformylglycinamidine synthase (PRFGS_1), EC 6.3.5.3
   ATP + N2-Formyl-N1-(5-phospho-D-ribosyl)glycinamide + L-Glutamine + H2O -> ADP + 2-(Formamido)-N1-(5-phospho-D-ribosyl)acetamidine + L-Glutamate + 2 H+ + Phosphate  (cytosol)
   Genes: k141_27_502

2. Phosphoribosylaminoimidazole synthetase (PRAIS_1), EC 6.3.3.1
   ATP + 2-(Formamido)-N1-(5-phospho-D-ribosyl)acetamidine -> ADP + 5-amino-1-(5-phospho-D-ribosyl)imidazole + H+ + Phosphate  (cytosol)
   Genes: k141_27_506

3. Uricase (URIC), EC 1.7.3.3
   2 H2O + O2 + Urate -> Allantoin + CO2 + Hydrogen peroxide  (cytosol)